Organism: Homo sapiens
Category: Metabolic

Reactions and transport
1. NADH + Dihydroxyacetone phosphate + Hydrogen Ion => NAD + Glycerol 3-phosphate; catalyst: Glycerol-3-phosphate dehydrogenase [NAD(+)], cytoplasmic (GPD1)
2. Palmityl-CoA + Glycerol 3-phosphate => Coenzyme A + LPA(16:0/0:0); catalyst: Glycerol-3-phosphate acyltransferase 1, mitochondrial (GPAM)
3. Pentadecanoyl-CoA + LPA(16:0/0:0) => Coenzyme A + PA(16:0/15:0); catalyst: 1-acyl-sn-glycerol-3-phosphate acyltransferase alpha (AGPAT1)
4. PA(16:0/15:0) + Water => DG(16:0/15:0/0:0) + Phosphate; catalyst: Phosphatidate phosphatase LPIN1 (LPIN1)
5. DG(16:0/15:0/0:0) + Docosadienoyl-CoA => Coenzyme A + TG(16:0/15:0/22:2(13Z,16Z)); catalyst: Diacylglycerol O-acyltransferase 1 (DGAT1)

Linked pathways
Glycolysis via Dihydroxyacetone phosphate

Proteins
Glycerol-3-phosphate acyltransferase 1, mitochondrial (GPAM, Q9HCL2); Glycerol-3-phosphate dehydrogenase [NAD(+)], cytoplasmic (GPD1, P21695); 1-acyl-sn-glycerol-3-phosphate acyltransferase alpha (AGPAT1, Q99943); Diacylglycerol O-acyltransferase 1 (DGAT1, O75907); Phosphatidate phosphatase LPIN1 (LPIN1, Q14693)

Metabolites
Coenzyme A; DG(16:0/15:0/0:0); Dihydroxyacetone phosphate; Docosadienoyl-CoA; Glycerol 3-phosphate; Hydrogen Ion; LPA(16:0/0:0); NAD; NADH; PA(16:0/15:0); Palmityl-CoA; Pentadecanoyl-CoA; Phosphate; TG(16:0/15:0/22:2(13Z,16Z)); Water

Description
A triglyceride (TG, triacylglycerol, TAG, or triacylglyceride) is an ester derived from glycerol and three fatty acids. Triglycerides are the main constituents of body fat in humans and other animals, as well as vegetable fat. They are also present in the blood to enable the bidirectional transference of adipose fat and blood glucose from the liver, and are a major component of human skin oils. (Wikipedia) De novo biosynthesis of triglycerides is also known as the phosphatidic acid pathway, and it is mainly associated with the liver and adipose tissue. All membrane-localized enzymes are coloured dark green in the image. First, dihydroxyacetone phosphate (or glycerone phosphate) from glycolysis is used by the cytosolic enzyme glycerol-3-phosphate dehydrogenase [NAD(+)] to synthesize sn-glycerol 3-phosphate. Second, the mitochondrial outer membrane enzyme glycerol-3-phosphate acyltransferase esterifies an acyl-group to the sn-1 position of sn-glycerol 3-phosphate to form 1-acyl-sn-glycerol 3-phosphate (lysophosphatidic acid or LPA). The next three steps are localized to the endoplasmic reticulum membrane. The enzyme 1-acyl-sn-glycerol-3-phosphate acyltransferase converts LPA into phosphatidic acid (1,2-diacyl-sn-glycerol 3-phosphate) by esterifying an acyl-group to the sn-2 position of the glycerol backbone. Next, magnesium-dependent phosphatidate phosphatase catalyzes the conversion of phosphatidic acid into diacylglycerol. Last, the enzyme diacylglycerol O-acyltransferase synthesizes triacylglycerol from diacylglycerol and a fatty acyl-CoA.

References
PMID 18238778, PMID 21873652, PMID 16214399, PMID 8944226, PMID 24549054, PMID 7772607, PMID 14702039, PMID 17974005

Pathway: De Novo Triacylglycerol Biosynthesis TG(16:0/15:0/22:2(13Z,16Z)) (SMP0017650, PW018525)